Pathway: Biosynthesis of cofactors - Rhizobium sp. AB2/73 (part 2 of 2)
KEGG pathway rhib01240
Organism: Rhizobium sp. AB2/73 (Prokaryotes > Bacteria > Alphaproteobacteria > Rhizobium)
Genes are placed on KEGG's reference pathway by orthology. The organism may not use every step.

## Riboflavin biosynthesis, plants and bacteria, GTP => riboflavin/FMN/FAD (module M00125, partly present)
Step 5: New starting compound: D-Ribulose 5-phosphate => L-3,4-Dihydroxybutan-2-one 4-phosphate. D-Ribulose 5-phosphate <=> L-3,4-Dihydroxybutan-2-one 4-phosphate + Formate (R07281, EC 4.1.99.12). Catalysed by 3,4-dihydroxy 2-butanone 4-phosphate synthase: ribB (I8E17_28045); 3,4-dihydroxy 2-butanone 4-phosphate synthase / GTP cyclohydrolase II: ribB.
Step 6: 5-Amino-6-(1-D-ribitylamino)uracil + L-3,4-Dihydroxybutan-2-one 4-phosphate => 6,7-Dimethyl-8-(D-ribityl)lumazine. 5-Amino-6-(1-D-ribitylamino)uracil + L-3,4-Dihydroxybutan-2-one 4-phosphate <=> 6,7-Dimethyl-8-(D-ribityl)lumazine + 2 H2O + Orthophosphate (R04457, EC 2.5.1.78). Catalysed by 6,7-dimethyl-8-ribityllumazine synthase: I8E17_04555, I8E17_10085.
Step 7: 6,7-Dimethyl-8-(D-ribityl)lumazine => Riboflavin. 2 6,7-Dimethyl-8-(D-ribityl)lumazine <=> Riboflavin + 5-Amino-6-(1-D-ribitylamino)uracil (R00066, EC 2.5.1.9). Catalysed by riboflavin synthase: I8E17_04535.
Step 8: Riboflavin => FMN. ATP + Riboflavin <=> ADP + FMN (R00549, EC 2.7.1.26). Catalysed by riboflavin kinase / FMN adenylyltransferase: I8E17_01995.
Step 9: FMN => FAD. ATP + FMN <=> Diphosphate + FAD (R00161, EC 2.7.7.2). Catalysed by riboflavin kinase / FMN adenylyltransferase: I8E17_01995.

## Pimeloyl-ACP biosynthesis, BioC-BioH pathway, malonyl-ACP => pimeloyl-ACP (module M00572, partly present)
Step 1: Malonyl-[acyl-carrier protein] => Malonyl-[acp] methyl ester. Reaction R09543. No gene is listed for this step.
Step 2: Malonyl-[acp] methyl ester => 3-Ketoglutaryl-[acp] methyl ester. Malonyl-[acp] methyl ester + Malonyl-[acyl-carrier protein] <=> 3-Ketoglutaryl-[acp] methyl ester + CO2 + Acyl-carrier protein (R10115, EC 2.3.1.179, 2.3.1.41). Catalysed by 3-oxoacyl-[acyl-carrier-protein] synthase I: fabB (I8E17_17520); 3-oxoacyl-[acyl-carrier-protein] synthase II: fabF (I8E17_04210), fabF (I8E17_07470), I8E17_09010, I8E17_09015.
Step 3: 3-Ketoglutaryl-[acp] methyl ester => 3-Hydroxyglutaryl-[acp] methyl ester. 3-Ketoglutaryl-[acp] methyl ester + NADPH + H+ <=> 3-Hydroxyglutaryl-[acp] methyl ester + NADP+ (R10116, EC 1.1.1.100). Catalysed by 3-oxoacyl-[acyl-carrier protein] reductase: I8E17_03630, fabG (I8E17_04200), I8E17_04815, I8E17_09660, I8E17_12285, I8E17_14695, I8E17_16825, I8E17_22895, I8E17_24435, I8E17_25510, I8E17_25515, I8E17_28385.
Step 4: 3-Hydroxyglutaryl-[acp] methyl ester => Enoylglutaryl-[acp] methyl ester. 3-Hydroxyglutaryl-[acp] methyl ester <=> Enoylglutaryl-[acp] methyl ester + H2O (R10117, EC 4.2.1.59). Catalysed by 3-hydroxyacyl-[acyl-carrier-protein] dehydratase: fabZ (I8E17_06980), I8E17_09020.
Step 5: Enoylglutaryl-[acp] methyl ester => Glutaryl-[acp] methyl ester. Enoylglutaryl-[acp] methyl ester + NADPH + H+ <=> Glutaryl-[acp] methyl ester + NADP+ (R10118, EC 1.3.1.10). Catalysed by enoyl-[acyl-carrier protein] reductase I: fabI (I8E17_02535), fabI (I8E17_17525).
Step 6: Glutaryl-[acp] methyl ester => 3-Ketopimeloyl-[acp] methyl ester. Glutaryl-[acp] methyl ester + Malonyl-[acyl-carrier protein] <=> 3-Ketopimeloyl-[acp] methyl ester + CO2 + Acyl-carrier protein (R10119, EC 2.3.1.179, 2.3.1.41). Catalysed by 3-oxoacyl-[acyl-carrier-protein] synthase I: fabB; 3-oxoacyl-[acyl-carrier-protein] synthase II: fabF, I8E17_09010, I8E17_09015.
Step 7: 3-Ketopimeloyl-[acp] methyl ester => 3-Hydroxypimeloyl-[acp] methyl ester. 3-Ketopimeloyl-[acp] methyl ester + NADPH + H+ <=> 3-Hydroxypimeloyl-[acp] methyl ester + NADP+ (R10120, EC 1.1.1.100). Catalysed by 3-oxoacyl-[acyl-carrier protein] reductase: I8E17_03630, fabG, I8E17_04815, I8E17_09660, I8E17_12285, I8E17_14695, I8E17_16825, I8E17_22895, I8E17_24435, I8E17_25510, I8E17_25515, I8E17_28385.
Step 8: 3-Hydroxypimeloyl-[acp] methyl ester => Enoylpimeloyl-[acp] methyl ester. 3-Hydroxypimeloyl-[acp] methyl ester <=> Enoylpimeloyl-[acp] methyl ester + H2O (R10121, EC 4.2.1.59). Catalysed by 3-hydroxyacyl-[acyl-carrier-protein] dehydratase: fabZ, I8E17_09020.
Step 9: Enoylpimeloyl-[acp] methyl ester => Pimeloyl-[acyl-carrier protein] methyl ester. Enoylpimeloyl-[acp] methyl ester + NADPH + H+ <=> Pimeloyl-[acyl-carrier protein] methyl ester + NADP+ (R10122, EC 1.3.1.10). Catalysed by enoyl-[acyl-carrier protein] reductase I: fabI.
Step 10: Pimeloyl-[acyl-carrier protein] methyl ester => Pimeloyl-[acyl-carrier protein]. Reaction R09725. No gene is listed for this step.

## De novo pyrimidine biosynthesis, glutamine (+ PRPP) => UMP (module M00051, partly present)
Step 1: L-Glutamine => Carbamoyl phosphate. 2 ATP + L-Glutamine + HCO3- + H2O <=> 2 ADP + Orthophosphate + L-Glutamate + Carbamoyl phosphate (R00575, EC 6.3.5.5). Catalysed by carbamoyl-phosphate synthase large subunit: carB (I8E17_10410); carbamoyl-phosphate synthase small subunit: carA (I8E17_10365).
Step 2: Carbamoyl phosphate => N-Carbamoyl-L-aspartate. Carbamoyl phosphate + L-Aspartate <=> Orthophosphate + N-Carbamoyl-L-aspartate (R01397, EC 2.1.3.2). Catalysed by aspartate carbamoyltransferase catalytic subunit: I8E17_05130.
Step 3: N-Carbamoyl-L-aspartate => (S)-Dihydroorotate. (S)-Dihydroorotate + H2O <=> N-Carbamoyl-L-aspartate (R01993, EC 3.5.2.3). Catalysed by dihydroorotase: pyrC (I8E17_00505), I8E17_05125, I8E17_30680.
Step 4: (S)-Dihydroorotate => Orotate. (S)-Dihydroorotate + Quinone <=> Orotate + Hydroquinone (R01868, EC 1.3.5.2). Catalysed by dihydroorotate dehydrogenase: I8E17_00980.
Step 5: Orotate + 5-Phospho-alpha-D-ribose 1-diphosphate => Orotidine 5'-phosphate. Orotidine 5'-phosphate + Diphosphate <=> Orotate + 5-Phospho-alpha-D-ribose 1-diphosphate (R01870, EC 2.4.2.10). Catalysed by orotate phosphoribosyltransferase: I8E17_00530.
Step 6: Orotidine 5'-phosphate => UMP. Orotidine 5'-phosphate <=> UMP + CO2 (R00965, EC 4.1.1.23). Catalysed by orotidine-5'-phosphate decarboxylase: pyrF (I8E17_19415).

## Ubiquinone biosynthesis, prokaryotes, chorismate (+ polyprenyl-PP) => ubiquinol (module M00117, partly present)
Step 1: Chorismate <=> 4-Hydroxybenzoate. Reaction R01302. No gene is listed for this step.
Step 2: 4-Hydroxybenzoate + all-trans-Polyprenyl diphosphate => 4-Hydroxy-3-polyprenylbenzoate. all-trans-Polyprenyl diphosphate + 4-Hydroxybenzoate <=> 4-Hydroxy-3-polyprenylbenzoate + Diphosphate (R05000, EC 2.5.1.39). Catalysed by 4-hydroxybenzoate polyprenyltransferase: I8E17_02345, I8E17_07315.
Step 3: 4-Hydroxy-3-polyprenylbenzoate => 2-Polyprenylphenol. Reaction R04985. No gene is listed for this step.
Step 4: 2-Polyprenylphenol => 2-Polyprenyl-6-hydroxyphenol. Reaction R08768. No gene is listed for this step.
Step 5: 2-Polyprenyl-6-hydroxyphenol => 2-Polyprenyl-6-methoxyphenol. 2-Polyprenyl-6-hydroxyphenol + S-Adenosyl-L-methionine <=> 2-Polyprenyl-6-methoxyphenol + S-Adenosyl-L-homocysteine (R08769, EC 2.1.1.222). Catalysed by 2-polyprenyl-6-hydroxyphenyl methylase / 3-demethylubiquinone-9 3-methyltransferase: ubiG (I8E17_14155).
Step 6: 2-Polyprenyl-6-methoxyphenol => 2-Methoxy-6-all-trans-polyprenyl-1,4-benzoquinol. 2-Polyprenyl-6-methoxyphenol + Oxygen <=> 2-Methoxy-6-all-trans-polyprenyl-1,4-benzoquinol + H2O (R12658, EC 1.14.13.-). Catalysed by 2-octaprenyl-6-methoxyphenol hydroxylase: I8E17_07220, I8E17_15320.
Step 7: 2-Methoxy-6-all-trans-polyprenyl-1,4-benzoquinol => 5-Methoxy-2-methyl-3-(all-trans-polyprenyl)benzene-1,4-diol. S-Adenosyl-L-methionine + 2-Methoxy-6-all-trans-polyprenyl-1,4-benzoquinol <=> S-Adenosyl-L-homocysteine + 5-Methoxy-2-methyl-3-(all-trans-polyprenyl)benzene-1,4-diol (R09737, EC 2.1.1.201). Catalysed by demethylmenaquinone methyltransferase / 2-methoxy-6-polyprenyl-1,4-benzoquinol methylase: ubiE (I8E17_19665).
Step 8: 5-Methoxy-2-methyl-3-(all-trans-polyprenyl)benzene-1,4-diol => 3-Demethylubiquinol. Reaction R12067. No gene is listed for this step.
Step 9: 3-Demethylubiquinol => Ubiquinol. S-Adenosyl-L-methionine + 3-Demethylubiquinol <=> S-Adenosyl-L-homocysteine + Ubiquinol (R12657, EC 2.1.1.64). Catalysed by 2-polyprenyl-6-hydroxyphenyl methylase / 3-demethylubiquinone-9 3-methyltransferase: ubiG.

## Pyridoxal phosphate biosynthesis, erythrose-4P => pyridoxal-P (module M00124, partly present)
Step 1: D-Erythrose 4-phosphate <=> 4-Phospho-D-erythronate. Reaction R01825. No gene is listed for this step.
Step 2: 4-Phospho-D-erythronate <=> 2-Oxo-3-hydroxy-4-phosphobutanoate. Reaction R04210. No gene is listed for this step.
Step 3: 2-Oxo-3-hydroxy-4-phosphobutanoate <=> O-Phospho-4-hydroxy-L-threonine. O-Phospho-4-hydroxy-L-threonine + 2-Oxoglutarate <=> 2-Oxo-3-hydroxy-4-phosphobutanoate + L-Glutamate (R05085, EC 2.6.1.52). Catalysed by phosphoserine aminotransferase: I8E17_12455.
Step 4: O-Phospho-4-hydroxy-L-threonine => 2-Amino-3-oxo-4-phosphonooxybutyrate. O-Phospho-4-hydroxy-L-threonine + NAD+ <=> 2-Amino-3-oxo-4-phosphonooxybutyrate + NADH + H+ (R05681, EC 1.1.1.262). Catalysed by 4-hydroxythreonine-4-phosphate dehydrogenase: pdxA (I8E17_04235).
Step 5: 2-Amino-3-oxo-4-phosphonooxybutyrate => 3-Amino-2-oxopropyl phosphate. 2-Amino-3-oxo-4-phosphonooxybutyrate <=> 3-Amino-2-oxopropyl phosphate + CO2 (R07406, EC 1.1.1.262). Catalysed by 4-hydroxythreonine-4-phosphate dehydrogenase: pdxA.
Step 6: 3-Amino-2-oxopropyl phosphate => Pyridoxine phosphate. 3-Amino-2-oxopropyl phosphate + 1-Deoxy-D-xylulose 5-phosphate <=> Pyridoxine phosphate + Orthophosphate + 2 H2O (R05838, EC 2.6.99.2). Catalysed by pyridoxine 5-phosphate synthase: I8E17_09455.
Step 7: Pyridoxine phosphate => Pyridoxal phosphate. Pyridoxine phosphate + Oxygen <=> Hydrogen peroxide + Pyridoxal phosphate (R00278, EC 1.4.3.5). Catalysed by pyridoxamine 5'-phosphate oxidase: pdxH (I8E17_02550), I8E17_30620.

## NAD biosynthesis, tryptophan => quinolinate => NAD (module M00912, partly present)
Step 1: L-Tryptophan => L-Formylkynurenine. L-Tryptophan + Oxygen <=> L-Formylkynurenine (R00678, EC 1.13.11.11). Catalysed by tryptophan 2,3-dioxygenase: I8E17_15665.
Step 2: L-Formylkynurenine => L-Kynurenine. Reaction R01959. No gene is listed for this step.
Step 3: L-Kynurenine => 3-Hydroxy-L-kynurenine. Reaction R01960. No gene is listed for this step.
Step 4: 3-Hydroxy-L-kynurenine => 3-Hydroxyanthranilate. 3-Hydroxy-L-kynurenine + H2O <=> 3-Hydroxyanthranilate + L-Alanine (R02668, EC 3.7.1.3). Catalysed by kynureninase: kynU (I8E17_20930).
Step 5: 3-Hydroxyanthranilate => 2-Amino-3-carboxymuconate semialdehyde. Reaction R02665. No gene is listed for this step.
Step 6: 2-Amino-3-carboxymuconate semialdehyde => Quinolinate. Quinolinate + H2O <=> 2-Amino-3-carboxymuconate semialdehyde (R04293). Non-enzymatic.
Step 7: Quinolinate => Nicotinate D-ribonucleotide. Reaction R03348 (I8E17_21915), as in step 3 of module M00115.
Step 8: Nicotinate D-ribonucleotide => Deamino-NAD+. Reaction R03005 (I8E17_16690), as in step 4 of module M00115.
Step 9: Deamino-NAD+ => NAD+. Reaction R00189 (I8E17_08615), as in step 5 of module M00115.

## Thiamine biosynthesis, prokaryotes, AIR (+ DXP/glycine) => TMP/TPP (module M00895, partly present)
Step 1: Sulfur-carrier protein => Adenylyl-[sulfur-carrier protein]. Reaction R07459. No gene is listed for this step.
Step 2: Adenylyl-[sulfur-carrier protein] => Thiocarboxy-[sulfur-carrier protein]. Reaction R07461. No gene is listed for this step.
Step 3: New starting compound: Glycine => Iminoglycine. Glycine + Oxygen <=> Iminoglycine + Hydrogen peroxide (R07463, EC 1.4.3.19). Catalysed by glycine oxidase: I8E17_11190, thiO (I8E17_22090).
Step 4: 1-Deoxy-D-xylulose 5-phosphate + Iminoglycine + Thiocarboxy-[sulfur-carrier protein] => 2-[(2R,5Z)-2-Carboxy-4-methylthiazol-5(2H)-ylidene]ethyl phosphate. 1-Deoxy-D-xylulose 5-phosphate + Iminoglycine + Thiocarboxy-[sulfur-carrier protein] <=> 2-[(2R,5Z)-2-Carboxy-4-methylthiazol-5(2H)-ylidene]ethyl phosphate + Sulfur-carrier protein + 2 H2O (R10247, EC 2.8.1.10). Catalysed by thiazole synthase: I8E17_22080.
Step 5: 2-[(2R,5Z)-2-Carboxy-4-methylthiazol-5(2H)-ylidene]ethyl phosphate => 2-(2-Carboxy-4-methylthiazol-5-yl)ethyl phosphate. Reaction R09977. No gene is listed for this step.
Step 6: New starting compound: Aminoimidazole ribotide => 4-Amino-2-methyl-5-(phosphooxymethyl)pyrimidine. Aminoimidazole ribotide + S-Adenosyl-L-methionine <=> 4-Amino-2-methyl-5-(phosphooxymethyl)pyrimidine + 5'-Deoxyadenosine + L-Methionine + Formate + CO (R03472, EC 4.1.99.17). Catalysed by phosphomethylpyrimidine synthase: thiC (I8E17_22095).
Step 7: 4-Amino-2-methyl-5-(phosphooxymethyl)pyrimidine => 4-Amino-5-hydroxymethyl-2-methylpyrimidine diphosphate. ATP + 4-Amino-2-methyl-5-(phosphooxymethyl)pyrimidine <=> ADP + 4-Amino-5-hydroxymethyl-2-methylpyrimidine diphosphate (R04509, EC 2.7.4.7). Catalysed by hydroxymethylpyrimidine/phosphomethylpyrimidine kinase: thiD (I8E17_22900).
Step 8: 4-Amino-5-hydroxymethyl-2-methylpyrimidine diphosphate + 2-(2-Carboxy-4-methylthiazol-5-yl)ethyl phosphate => Thiamin monophosphate. 4-Amino-5-hydroxymethyl-2-methylpyrimidine diphosphate + 2-(2-Carboxy-4-methylthiazol-5-yl)ethyl phosphate <=> Thiamin monophosphate + Diphosphate + CO2 (R10712, EC 2.5.1.3). Catalysed by thiamine-phosphate pyrophosphorylase: I8E17_12815, I8E17_22075, thiE (I8E17_22905).
Step 9: Thiamin monophosphate => Thiamin diphosphate. Reaction R00617. No gene is listed for this step.

## Pantothenate biosynthesis, valine/L-aspartate => pantothenate (module M00119, partly present)
Step 1: L-Valine <=> 3-Methyl-2-oxobutanoic acid. L-Valine + 2-Oxoglutarate <=> 3-Methyl-2-oxobutanoic acid + L-Glutamate (R01214, EC 2.6.1.42). Catalysed by branched-chain amino acid aminotransferase: I8E17_03230, I8E17_12940.
Step 2: 3-Methyl-2-oxobutanoic acid => 2-Dehydropantoate. 5,10-Methylenetetrahydrofolate + 3-Methyl-2-oxobutanoic acid + H2O <=> Tetrahydrofolate + 2-Dehydropantoate (R01226, EC 2.1.2.11). Catalysed by 3-methyl-2-oxobutanoate hydroxymethyltransferase: panB (I8E17_09705), I8E17_23975, I8E17_29855.
Step 3: 2-Dehydropantoate => (R)-Pantoate. (R)-Pantoate + NADP+ <=> 2-Dehydropantoate + NADPH + H+ (R02472, EC 1.1.1.169). Catalysed by 2-dehydropantoate 2-reductase: I8E17_05800.
Step 4: New starting compound: L-Aspartate => beta-Alanine. Reaction R00489. No gene is listed for this step.
Step 5: (R)-Pantoate + beta-Alanine => Pantothenate. ATP + (R)-Pantoate + beta-Alanine <=> AMP + Diphosphate + Pantothenate (R02473, EC 6.3.2.1). Catalysed by pantoate--beta-alanine ligase: I8E17_09700.

## Further reactions
Demethylmenaquinol => Menaquinol. Demethylmenaquinol + S-Adenosyl-L-methionine <=> Menaquinol + S-Adenosyl-L-homocysteine (R09736, EC 2.1.1.163). Catalysed by demethylmenaquinone methyltransferase / 2-methoxy-6-polyprenyl-1,4-benzoquinol methylase: ubiE.
Coproporphyrin III => Fe-coproporphyrin III. Fe-coproporphyrin III + 2 H+ <=> Coproporphyrin III + Fe2+ (R11329, EC 4.99.1.9). Catalysed by protoporphyrin/coproporphyrin ferrochelatase: I8E17_13020.
D-Fructose 6-phosphate => D-Mannose 6-phosphate. D-Mannose 6-phosphate <=> D-Fructose 6-phosphate (R00772, EC 5.3.1.8). Catalysed by mannose-6-phosphate isomerase: I8E17_16450.
Glycine => 5-Aminolevulinate. Succinyl-CoA + Glycine <=> 5-Aminolevulinate + CoA + CO2 (R00830, EC 2.3.1.37). Catalysed by 5-aminolevulinate synthase: hemA (I8E17_14605).
Sirohydrochlorin => Siroheme. Siroheme + 2 H+ <=> Fe2+ + Sirohydrochlorin (R02864, EC 4.99.1.4). Catalysed by uroporphyrin-III C-methyltransferase / precorrin-2 dehydrogenase / sirohydrochlorin ferrochelatase: cobA.
D-Glucose 1-phosphate => UDP-glucose. UTP + D-Glucose 1-phosphate <=> Diphosphate + UDP-glucose (R00289, EC 2.7.7.9). Catalysed by UTP--glucose-1-phosphate uridylyltransferase: galU (I8E17_13050), galU (I8E17_20445).
UDP-glucose => UDP-glucuronate. UDP-glucose + H2O + 2 NAD+ <=> UDP-glucuronate + 2 NADH + 2 H+ (R00286, EC 1.1.1.22). Catalysed by UDPglucose 6-dehydrogenase: I8E17_11980, I8E17_28945.
L-Gulonate => L-Gulono-1,4-lactone. L-Gulono-1,4-lactone + H2O <=> L-Gulonate (R02933, EC 3.1.1.17). Catalysed by gluconolactonase: I8E17_01160, I8E17_23490, I8E17_23790.
Thiamin monophosphate => Thiamine. Thiamin monophosphate + H2O <=> Thiamine + Orthophosphate (R02135, EC 3.1.3.1). Catalysed by alkaline phosphatase: I8E17_19735.
Thiamine => Thiamin diphosphate. ATP + Thiamine <=> AMP + Thiamin diphosphate (R00619, EC 2.7.6.2). Catalysed by thiamine pyrophosphokinase: I8E17_15935.
3-Aminopropanal => beta-Alanine. 3-Aminopropanal + NAD+ + H2O <=> beta-Alanine + NADH + H+ (R00904, EC 1.2.1.3). Catalysed by aldehyde dehydrogenase (NAD+): I8E17_20605, I8E17_28380, I8E17_31660.
Chorismate => 4-Amino-4-deoxychorismate. Chorismate + L-Glutamine <=> 4-Amino-4-deoxychorismate + L-Glutamate (R01716, EC 2.6.1.85). Catalysed by para-aminobenzoate synthetase component I: I8E17_12985.
4-Amino-4-deoxychorismate => 4-Aminobenzoate. 4-Amino-4-deoxychorismate <=> 4-Aminobenzoate + Pyruvate (R05553, EC 4.1.3.38). Catalysed by 4-amino-4-deoxychorismate lyase: I8E17_12990.
Phylloquinone => Phylloquinol. Phylloquinone + NADH + H+ <=> Phylloquinol + NAD+ (R03816, EC 1.6.5.2). Catalysed by NAD(P)H dehydrogenase (quinone): I8E17_14025, I8E17_29050; NAD(P)H dehydrogenase (quinone): wrbA (I8E17_05870), I8E17_07580, I8E17_28510; NAD(P)H dehydrogenase (quinone): I8E17_09450, I8E17_29225.
Heme => Heme O. Heme + H2O + trans,trans-Farnesyl diphosphate <=> Heme O + Diphosphate (R07411, EC 2.5.1.141). Catalysed by heme o synthase: I8E17_02590.
Heme O => Heme A. Heme O + H2O + 2 Acceptor <=> Heme A + 2 Reduced acceptor (R07412, EC 1.17.99.9). Catalysed by heme a synthase: I8E17_04695.
GTP => 7,8-Dihydroneopterin 3'-triphosphate. GTP + H2O <=> 7,8-Dihydroneopterin 3'-triphosphate + Formate (R00424, EC 3.5.4.16). Catalysed by GTP cyclohydrolase IA: folE.
7,8-Dihydroneopterin 3'-triphosphate => 6-Pyruvoyltetrahydropterin. 7,8-Dihydroneopterin 3'-triphosphate <=> 6-Pyruvoyltetrahydropterin + Triphosphate (R04286, EC 4.2.3.12). Catalysed by 6-pyruvoyltetrahydropterin/6-carboxytetrahydropterin synthase: queD (I8E17_23510).
4-Methyl-5-(2-phosphooxyethyl)thiazole + 4-Amino-5-hydroxymethyl-2-methylpyrimidine diphosphate => Thiamin monophosphate. 4-Amino-5-hydroxymethyl-2-methylpyrimidine diphosphate + 4-Methyl-5-(2-phosphooxyethyl)thiazole <=> Diphosphate + Thiamin monophosphate (R03223, EC 2.5.1.3). Catalysed by thiamine-phosphate pyrophosphorylase: I8E17_12815, I8E17_22075, thiE.
Menaquinone => Menaquinol. Menaquinone + H+ + NADH <=> Menaquinol + NAD+ (R02964, EC 1.6.5.2). Catalysed by NAD(P)H dehydrogenase (quinone): I8E17_14025, I8E17_29050; NAD(P)H dehydrogenase (quinone): wrbA, I8E17_07580, I8E17_28510; NAD(P)H dehydrogenase (quinone): I8E17_09450, I8E17_29225.
NAD+ => NADP+. ATP + NAD+ <=> ADP + NADP+ (R00104, EC 2.7.1.23). Catalysed by NAD+ kinase: I8E17_05285.
Dihydrofolate <=> Folate. Dihydrofolate + NAD+ <=> Folate + NADH + H+ (R02235, EC 1.5.1.3). Catalysed by dihydrofolate reductase: I8E17_09545.
Folate => Tetrahydrofolate. Tetrahydrofolate + 2 NAD+ <=> Folate + 2 NADH + 2 H+ (R00937, EC 1.5.1.3). Catalysed by dihydrofolate reductase: I8E17_09545.
Tetrahydrofolate <=> THF-L-glutamate. ATP + Tetrahydrofolate + L-Glutamate <=> ADP + Orthophosphate + THF-L-glutamate (R00942, EC 6.3.2.17). Catalysed by dihydrofolate synthase / folylpolyglutamate synthase: I8E17_08860, I8E17_17085.
Folate => Tetrahydrofolate. Tetrahydrofolate + 2 NADP+ <=> Folate + 2 NADPH + 2 H+ (R00940, EC 1.5.1.3). Catalysed by dihydrofolate reductase: I8E17_09545.
Dihydrofolate <=> Folate. Dihydrofolate + NADP+ <=> Folate + NADPH + H+ (R02236, EC 1.5.1.3). Catalysed by dihydrofolate reductase: I8E17_09545.
UDP-glucuronate <=> UDP-D-galacturonate (R01385, EC 5.1.3.6). Catalysed by UDP-glucuronate 4-epimerase: I8E17_11985.
4-Amino-5-hydroxymethyl-2-methylpyrimidine => 4-Amino-2-methyl-5-(phosphooxymethyl)pyrimidine. ATP + 4-Amino-5-hydroxymethyl-2-methylpyrimidine <=> ADP + 4-Amino-2-methyl-5-(phosphooxymethyl)pyrimidine (R03471, EC 2.7.1.49). Catalysed by hydroxymethylpyrimidine/phosphomethylpyrimidine kinase: thiD.
5-(2-Hydroxyethyl)-4-methylthiazole => 4-Methyl-5-(2-phosphooxyethyl)thiazole. ATP + 5-(2-Hydroxyethyl)-4-methylthiazole <=> ADP + 4-Methyl-5-(2-phosphooxyethyl)thiazole (R04448, EC 2.7.1.50). Catalysed by hydroxyethylthiazole kinase: thiM (I8E17_22910).
Enzyme N6-(dihydrolipoyl)lysine <=> Enzyme N6-(lipoyl)lysine. Enzyme N6-(dihydrolipoyl)lysine + NAD+ <=> Enzyme N6-(lipoyl)lysine + NADH + H+ (R07618, EC 1.8.1.4). Catalysed by dihydrolipoyl dehydrogenase: lpdA (I8E17_07055), I8E17_14820, lpdA (I8E17_28300).
Pyridoxal <=> Pyridoxal phosphate. ATP + Pyridoxal <=> ADP + Pyridoxal phosphate (R00174, EC 2.7.1.35). Catalysed by pyridoxine kinase: pdxY (I8E17_16850).
L-Methionine => S-Adenosyl-L-methionine. Orthophosphate + Diphosphate + S-Adenosyl-L-methionine <=> ATP + L-Methionine + H2O (R00177, EC 2.5.1.6). Catalysed by S-adenosylmethionine synthetase: I8E17_00235.
Nicotinamide => Nicotinate. Nicotinamide + H2O <=> Nicotinate + Ammonia (R01268, EC 3.5.1.19). Catalysed by nicotinamidase/pyrazinamidase: pncA (I8E17_09675).
Nicotinate => Nicotinate D-ribonucleotide. Nicotinate D-ribonucleotide + Diphosphate + ADP + Orthophosphate <=> Nicotinate + 5-Phospho-alpha-D-ribose 1-diphosphate + ATP + H2O + H+ (R01724, EC 6.3.4.21). Catalysed by nicotinate phosphoribosyltransferase: pncB (I8E17_18180).
Cob(I)alamin => Cobamide coenzyme. ATP + Cob(I)alamin <=> Triphosphate + Cobamide coenzyme (R01492, EC 2.5.1.17). Catalysed by cob(I)alamin adenosyltransferase: I8E17_14355; cob(I)alamin adenosyltransferase: cobO.
Pyridoxine <=> Pyridoxine phosphate. ATP + Pyridoxine <=> ADP + Pyridoxine phosphate (R01909, EC 2.7.1.35). Catalysed by pyridoxine kinase: pdxY.
L-Cysteine => [Enzyme]-S-sulfanylcysteine. [Enzyme]-cysteine + L-Cysteine <=> [Enzyme]-S-sulfanylcysteine + L-Alanine (R07460, EC 2.8.1.7). Catalysed by cysteine desulfurase: I8E17_08115.
Reduced FMN => Dimethylbenzimidazole. Reduced FMN + Oxygen <=> Dimethylbenzimidazole + D-Erythrose 4-phosphate + H2O (R09083, EC 1.13.11.79). Catalysed by 5,6-dimethylbenzimidazole synthase: bluB (I8E17_10865).
7,8-Dihydrobiopterin => Tetrahydrobiopterin. Tetrahydrobiopterin + NADP+ <=> 7,8-Dihydrobiopterin + NADPH + H+ (R11765, EC 1.5.1.3). Catalysed by dihydrofolate reductase: I8E17_09545.
THF-polyglutamate <=> THF-polyglutamate. ATP + THF-polyglutamate(n) + L-Glutamate <=> ADP + Orthophosphate + THF-polyglutamate(n+1) (R04241, EC 6.3.2.17). Catalysed by dihydrofolate synthase / folylpolyglutamate synthase: I8E17_08860, I8E17_17085.

## Modules complete in this genome
Tetrahydrofolate biosynthesis, GTP => THF (M00126)
Adenine ribonucleotide biosynthesis, IMP => ADP,ATP (M00049)
Pyrimidine ribonucleotide biosynthesis, UMP => UDP/UTP,CDP/CTP (M00052)
C1-unit interconversion, prokaryotes (M00140)
NAD biosynthesis, aspartate => quinolinate => NAD (M00115)
Glutathione biosynthesis, glutamate => glutathione (M00118)
Coenzyme A biosynthesis, pantothenate => CoA (M00120)
Lipoic acid biosynthesis, plants and bacteria, octanoyl-ACP => dihydrolipoyl-E2/H (M00881)
Molybdenum cofactor biosynthesis, GTP => molybdenum cofactor (M00880)
Cobalamin biosynthesis, aerobic, uroporphyrinogen III => precorrin 2 => cobyrinate a,c-diamide (M00925)
